One subsystem of AGORA2 Ruminococcaceae nov ERR1022313, a genome-scale metabolic model of Ruminococcaceae nov ERR1022313, version 2.01: 179 reactions and 35 genes (part 1 of 2).

1. 1,3-propanediol dehydrogenase, reversible, EC 1.1.1.202
   3-Hydroxypropanal + H+ + NADH <=> Propane-1,3-diol + NAD+  (cytosol)
   Genes: ERR1022313.contigs.RAST.CDS.601

2. 14-methyl-hexa-decanoyl-ACP[acyl-carrier-protein] transferase, EC 2.3.1.180
   14-methyl-hexa-decanoyl-ACP + CoA <=> acyl carrier protein + fa12coa,Anteiso-C17:0 CoA Anteisoheptadecanoyl-CoA  (cytosol)
   Genes: ERR1022313.contigs.RAST.CDS.3383 or ERR1022313.contigs.RAST.CDS.1306

3. 2-methylbutanoyl-CoA[acyl-carrier-protein] transferase, EC 2.3.1.180
   2-methylbutanoyl-CoA(4-) + acyl carrier protein <=> 2-methylbutanoyl-ACP,2-methylbutyryl-ACP + CoA  (cytosol)
   Genes: ERR1022313.contigs.RAST.CDS.1306 or ERR1022313.contigs.RAST.CDS.3383

4. 12-methyl-tetra-decanoyl-ACP[acyl-carrier-protein] transferase, EC 2.3.1.180
   12-methyl-tetra-decanoyl-ACP + CoA <=> acyl carrier protein + fa4coa,Anteiso-C15:0 CoA Anteisopentadecanoyl-CoA  (cytosol)
   Genes: ERR1022313.contigs.RAST.CDS.1306 or ERR1022313.contigs.RAST.CDS.3383

5. 2-methylpropionyl-CoA[acyl-carrier-protein] transferase, EC 2.3.1.180
   acyl carrier protein + isobutyryl-CoA(4-) <=> 2-methylpropionyl-ACP,isobutyryl-ACP + CoA  (cytosol)
   Genes: ERR1022313.contigs.RAST.CDS.3383 or ERR1022313.contigs.RAST.CDS.1306

6. 14-methyl-pentadecanoyl-ACP[acyl-carrier-protein] transferase, EC 2.3.1.180
   14-methyl-pentadecanoyl-ACP + CoA <=> acyl carrier protein + fa6coa,Iso-C16:0 CoA Isohexadecanoyl-CoA  (cytosol)
   Genes: ERR1022313.contigs.RAST.CDS.3383 or ERR1022313.contigs.RAST.CDS.1306

7. 15-methyl-hexa-decanoyl-ACP[acyl-carrier-protein] transferase, EC 2.3.1.180
   15-methyl-hexa-decanoyl-ACP + CoA <=> acyl carrier protein + fa11coa, Iso-C17:0 CoA Isoheptadecanoyl-CoA  (cytosol)
   Genes: ERR1022313.contigs.RAST.CDS.1306 or ERR1022313.contigs.RAST.CDS.3383

8. 13-methyl-tetra-decanoyl-ACP[acyl-carrier-protein] transferase, EC 2.3.1.180
   13-methyl-tetra-decanoyl-ACP + CoA <=> acyl carrier protein + fa3coa,Iso-C15:0 CoA Isopentadecanoyl-CoA  (cytosol)
   Genes: ERR1022313.contigs.RAST.CDS.3383 or ERR1022313.contigs.RAST.CDS.1306

9. 12-methyl-tridecanoyl-ACP[acyl-carrier-protein] transferase, EC 2.3.1.180
   12-methyl-tridecanoyl-ACP + CoA <=> acyl carrier protein + fa1coa,Iso-C14:0 CoA Isotetradecanoyl-CoA  (cytosol)
   Genes: ERR1022313.contigs.RAST.CDS.1306 or ERR1022313.contigs.RAST.CDS.3383

10. 3-methylbutanoyl-CoA[acyl-carrier-protein] transferase, EC 2.3.1.180
   acyl carrier protein + Isovaleryl-CoA <=> 3-methylbutanoyl-ACP,isovaleryl-ACP + CoA  (cytosol)
   Genes: ERR1022313.contigs.RAST.CDS.3383 or ERR1022313.contigs.RAST.CDS.1306

11. hexadecanoyl-ACP[acyl-carrier-protein] transferase, EC 2.3.1.180
   CoA + Palmitoyl-ACP (n-C16:0ACP) <=> acyl carrier protein + Palmitoyl-CoA (n-C16:0CoA)  (cytosol)
   Genes: ERR1022313.contigs.RAST.CDS.1306 or ERR1022313.contigs.RAST.CDS.3383

12. stearyl-ACP[acyl-carrier-protein] transferase, EC 2.3.1.180
   CoA + Octadecanoyl-ACP (n-C18:0ACP) <=> acyl carrier protein + Stearoyl-CoA (n-C18:0CoA)  (cytosol)
   Genes: ERR1022313.contigs.RAST.CDS.3383 or ERR1022313.contigs.RAST.CDS.1306

13. tetradecanoyl-ACP[acyl-carrier-protein] transferase, EC 2.3.1.180
   CoA + Myristoyl-ACP (n-C14:0ACP) <=> acyl carrier protein + Tetradecanoyl-CoA (n-C14:0CoA)  (cytosol)
   Genes: ERR1022313.contigs.RAST.CDS.3383 or ERR1022313.contigs.RAST.CDS.1306

14. myristoyl-1-acylglycerol-3-phosphate O-acyltransferase, EC 2.3.1.51
   1-tetradecanoyl-sn-glycerol 3-phosphate + Tetradecanoyl-CoA (n-C14:0CoA) => CoA + 1,2-ditetradecanoyl-sn-glycerol 3-phosphate  (cytosol)
   Genes: ERR1022313.contigs.RAST.CDS.3893 or ERR1022313.contigs.RAST.CDS.3212

15. CDP-diacylglycerol synthetase (n-C14:0), EC 2.7.7.41
   CTP + H+ + 1,2-ditetradecanoyl-sn-glycerol 3-phosphate => CDP-1,2-ditetradecanoylglycerol + Diphosphate  (cytosol)
   Genes: ERR1022313.contigs.RAST.CDS.371 or ERR1022313.contigs.RAST.CDS.4933

16. Phosphatidylglycerol synthase (n-C14:0), EC 2.7.8.5
   CDP-1,2-ditetradecanoylglycerol + Glycerol 3-phosphate => CMP + H+ + Phosphatidylglycerophosphate (ditetradecanoyl, n-C14:0)  (cytosol)
   Genes: ERR1022313.contigs.RAST.CDS.1186 or ERR1022313.contigs.RAST.CDS.5323 or ERR1022313.contigs.RAST.CDS.5404

17. phosphatidylglycerol phosphate phosphatase (n-C14:0), EC 3.1.3.27
   H2O + Phosphatidylglycerophosphate (ditetradecanoyl, n-C14:0) => Phosphatidylglycerol (ditetradecanoyl, n-C14:0) + phosphate  (cytosol)
   Genes: ERR1022313.contigs.RAST.CDS.1062

18. myristoyl-cardiolipin synthase, EC 2.7.8.-
   2 Phosphatidylglycerol (ditetradecanoyl, n-C14:0) <=> cardiolipin (tetratetradecanoyl, n-C14:0) + Glycerol  (cytosol)
   Genes: ERR1022313.contigs.RAST.CDS.2714 or ERR1022313.contigs.RAST.CDS.4623 or ERR1022313.contigs.RAST.CDS.2423

19. palmitoyl-cardiolipin synthase, EC 2.7.8.-
   2 Phosphatidylglycerol (dihexadecanoyl, n-C16:0) <=> cardiolipin (tetrahexadecanoyl, n-C16:0) + Glycerol  (cytosol)
   Genes: ERR1022313.contigs.RAST.CDS.2423 or ERR1022313.contigs.RAST.CDS.2714 or ERR1022313.contigs.RAST.CDS.4623

20. stearoyl-cardiolipin synthase, EC 2.7.8.-
   2 Phosphatidylglycerol (dioctadecanoyl, n-C18:0) <=> cardiolipin (tetraoctadecanoyl, n-C18:0) + Glycerol  (cytosol)
   Genes: ERR1022313.contigs.RAST.CDS.2714 or ERR1022313.contigs.RAST.CDS.4623 or ERR1022313.contigs.RAST.CDS.2423

21. anteisopentadecanoyl-cardiolipin synthase, EC 2.7.8.-
   2 Phosphatidylglycerol (12-methyl-tetradecanoyl, anteiso-C15) <=> cardiolipin (12-methyl-tetradecanoyl, anteiso-C15) + Glycerol  (cytosol)
   Genes: ERR1022313.contigs.RAST.CDS.2423 or ERR1022313.contigs.RAST.CDS.2714 or ERR1022313.contigs.RAST.CDS.4623

22. anteisoheptadecanoyl-cardiolipin synthase, EC 2.7.8.-
   2 Phosphatidylglycerol (14-methyl-hexadecanoyl, anteiso-C17) <=> cardiolipin (14-methyl-hexadecanoyl, anteiso-C17) + Glycerol  (cytosol)
   Genes: ERR1022313.contigs.RAST.CDS.2423 or ERR1022313.contigs.RAST.CDS.4623 or ERR1022313.contigs.RAST.CDS.2714

23. isotetradecanoyl-cardiolipin synthase, EC 2.7.8.-
   2 Phosphatidylglycerol (12-methyltridecanoyl, iso-C14) <=> cardiolipin (12-methyl-tridecanoyl, iso-C14) + Glycerol  (cytosol)
   Genes: ERR1022313.contigs.RAST.CDS.2714 or ERR1022313.contigs.RAST.CDS.4623 or ERR1022313.contigs.RAST.CDS.2423

24. isopentadecanoyl-cardiolipin synthase, EC 2.7.8.-
   2 Phosphatidylglycerol (13-methyltetradecanoyl, iso-C15) <=> cardiolipin (13-methyl-tetradecanoyl, iso-C15) + Glycerol  (cytosol)
   Genes: ERR1022313.contigs.RAST.CDS.2423 or ERR1022313.contigs.RAST.CDS.4623 or ERR1022313.contigs.RAST.CDS.2714

25. isohexadecanoyl-cardiolipin synthase, EC 2.7.8.-
   2 Phosphatidylglycerol (14-methylpentadecanoyl, iso-C16) <=> cardiolipin (14-methyl-pentadecanoyl, iso-C16) + Glycerol  (cytosol)
   Genes: ERR1022313.contigs.RAST.CDS.4623 or ERR1022313.contigs.RAST.CDS.2714 or ERR1022313.contigs.RAST.CDS.2423

26. isoheptadecanoyl-cardiolipin synthase, EC 2.7.8.-
   2 Phosphatidylglycerol (15-methyl-hexadecanoyl, iso-C17) <=> cardiolipin (15-methyl-hexadecanoyl, iso-C17) + Glycerol  (cytosol)
   Genes: ERR1022313.contigs.RAST.CDS.2423 or ERR1022313.contigs.RAST.CDS.4623 or ERR1022313.contigs.RAST.CDS.2714

27. Glycerol dehydrogenase, EC 1.1.1.6
   Glycerol + NAD+ => glycerone + H+ + NADH  (cytosol)
   Genes: ERR1022313.contigs.RAST.CDS.902 or ERR1022313.contigs.RAST.CDS.5524 or ERR1022313.contigs.RAST.CDS.4320

28. Glycerol Kinase, EC 2.7.1.30
   ATP + Glycerol => ADP + Glycerol 3-phosphate + H+  (cytosol)
   Genes: ERR1022313.contigs.RAST.CDS.1973 or ERR1022313.contigs.RAST.CDS.1373 or ERR1022313.contigs.RAST.CDS.3315

29. glycerol-3-phosphate acyltransferase (C12:0), EC 2.3.1.15
   Dodecanoyl-ACP (n-C12:0ACP) + Glycerol 3-phosphate => 1-acyl-sn-glycerol 3-phosphate(2-) + acyl carrier protein  (cytosol)
   Genes: (ERR1022313.contigs.RAST.CDS.4477 or ERR1022313.contigs.RAST.CDS.309) and (ERR1022313.contigs.RAST.CDS.2612 or ERR1022313.contigs.RAST.CDS.5094)

30. 1-tetradecanoyl-sn-glycerol 3-phosphate O-acyltransferase (n-C12:0), EC 2.3.1.51
   1-acyl-sn-glycerol 3-phosphate(2-) + Dodecanoyl-ACP (n-C12:0ACP) => acyl carrier protein + 1,2-didodecanoyl-sn-glycerol 3-phosphate  (cytosol)
   Genes: ERR1022313.contigs.RAST.CDS.3893 or ERR1022313.contigs.RAST.CDS.3212

31. CDP-diacylglycerol synthetase (n-C12:0), EC 2.7.7.41
   CTP + H+ + 1,2-didodecanoyl-sn-glycerol 3-phosphate => CDP-1,2-didodecanoylglycerol + Diphosphate  (cytosol)
   Genes: ERR1022313.contigs.RAST.CDS.4933 or ERR1022313.contigs.RAST.CDS.371

32. Phosphatidylglycerol synthase (n-C12:0), EC 2.7.8.5
   CDP-1,2-didodecanoylglycerol + Glycerol 3-phosphate => CMP + H+ + Phosphatidylglycerophosphate (didodecanoyl, n-C12:0)  (cytosol)
   Genes: ERR1022313.contigs.RAST.CDS.5404 or ERR1022313.contigs.RAST.CDS.1186 or ERR1022313.contigs.RAST.CDS.5323

33. phosphatidylglycerol phosphate phosphatase (n-C14:0), EC 3.1.3.27
   H2O + Phosphatidylglycerophosphate (didodecanoyl, n-C12:0) => Phosphatidylglycerol (didodecanoyl, n-C12:0) + phosphate  (cytosol)
   Genes: ERR1022313.contigs.RAST.CDS.1062

34. Phosphatidylserine syntase (n-C12:0), EC 2.7.8.8
   CDP-1,2-didodecanoylglycerol + L-serine => CMP + H+ + phosphatidylserine (didodecanoyl, n-C12:0)  (cytosol)
   Genes: ERR1022313.contigs.RAST.CDS.1752

35. Phosphatidylserine decarboxylase (n-C12:0), EC 4.1.1.65
   H+ + phosphatidylserine (didodecanoyl, n-C12:0) => CO2 + phosphatidylethanolamine (didodecanoyl, n-C12:0)  (cytosol)
   Genes: ERR1022313.contigs.RAST.CDS.1751

36. Lysophospholipase L1 (2-acylglycerophosphotidate, n-C12:0), EC 3.1.1.5
   1-acyl-sn-glycerol 3-phosphate(2-) + H2O => laurate + Glycerol 3-phosphate + H+  (cytosol)
   Genes: ERR1022313.contigs.RAST.CDS.1396 or ERR1022313.contigs.RAST.CDS.5192

37. glycerol-3-phosphate acyltransferase (C14:0), EC 2.3.1.15
   Glycerol 3-phosphate + Myristoyl-ACP (n-C14:0ACP) => 1-tetradecanoyl-sn-glycerol 3-phosphate + acyl carrier protein  (cytosol)
   Genes: (ERR1022313.contigs.RAST.CDS.4477 or ERR1022313.contigs.RAST.CDS.309) and (ERR1022313.contigs.RAST.CDS.2612 or ERR1022313.contigs.RAST.CDS.5094)

38. 1-tetradecanoyl-sn-glycerol 3-phosphate O-acyltransferase (n-C14:0), EC 2.3.1.51
   1-tetradecanoyl-sn-glycerol 3-phosphate + Myristoyl-ACP (n-C14:0ACP) => acyl carrier protein + 1,2-ditetradecanoyl-sn-glycerol 3-phosphate  (cytosol)
   Genes: ERR1022313.contigs.RAST.CDS.3893 or ERR1022313.contigs.RAST.CDS.3212

39. Lysophospholipase L1 (2-acylglycerophosphotidate, n-C14:0), EC 3.1.1.5
   1-tetradecanoyl-sn-glycerol 3-phosphate + H2O => Glycerol 3-phosphate + H+ + tetradecanoate (n-C14:0)  (cytosol)
   Genes: ERR1022313.contigs.RAST.CDS.1396 or ERR1022313.contigs.RAST.CDS.5192

40. glycerol-3-phosphate acyltransferase (C14:1), EC 2.3.1.15
   Glycerol 3-phosphate + cis-tetradec-7-enoyl-[acyl-carrier protein] (n-C14:1) => 1-tetradec-7-enoyl-sn-glycerol 3-phosphate + acyl carrier protein  (cytosol)
   Genes: (ERR1022313.contigs.RAST.CDS.4477 or ERR1022313.contigs.RAST.CDS.309) and (ERR1022313.contigs.RAST.CDS.2612 or ERR1022313.contigs.RAST.CDS.5094)

41. 1-tetradec-7-enoyl-sn-glycerol 3-phosphate O-acyltransferase (n-C14:1), EC 2.3.1.51
   1-tetradec-7-enoyl-sn-glycerol 3-phosphate + cis-tetradec-7-enoyl-[acyl-carrier protein] (n-C14:1) => acyl carrier protein + 1,2-ditetradec-7-enoyl-sn-glycerol 3-phosphate  (cytosol)
   Genes: ERR1022313.contigs.RAST.CDS.3893 or ERR1022313.contigs.RAST.CDS.3212

42. CDP-diacylglycerol synthetase (n-C14:1), EC 2.7.7.41
   CTP + H+ + 1,2-ditetradec-7-enoyl-sn-glycerol 3-phosphate => CDP-1,2-ditetradec-7-enoylglycerol + Diphosphate  (cytosol)
   Genes: ERR1022313.contigs.RAST.CDS.371 or ERR1022313.contigs.RAST.CDS.4933

43. Phosphatidylglycerol synthase (n-C14:1), EC 2.7.8.5
   CDP-1,2-ditetradec-7-enoylglycerol + Glycerol 3-phosphate => CMP + H+ + Phosphatidylglycerophosphate (ditetradec-7-enoyl, n-C14:1)  (cytosol)
   Genes: ERR1022313.contigs.RAST.CDS.1186 or ERR1022313.contigs.RAST.CDS.5323 or ERR1022313.contigs.RAST.CDS.5404

44. phosphatidylglycerol phosphate phosphatase (n-C14:1), EC 3.1.3.27
   H2O + Phosphatidylglycerophosphate (ditetradec-7-enoyl, n-C14:1) => Phosphatidylglycerol (ditetradec-7-enoyl, n-C14:1) + phosphate  (cytosol)
   Genes: ERR1022313.contigs.RAST.CDS.1062

45. Phosphatidylserine syntase (n-C14:1), EC 2.7.8.8
   CDP-1,2-ditetradec-7-enoylglycerol + L-serine => CMP + H+ + phosphatidylserine (ditetradec-7-enoyl, n-C14:1)  (cytosol)
   Genes: ERR1022313.contigs.RAST.CDS.1752

46. Phosphatidylserine decarboxylase (n-C14:1), EC 4.1.1.65
   H+ + phosphatidylserine (ditetradec-7-enoyl, n-C14:1) => CO2 + phosphatidylethanolamine (ditetradec-7-enoyl, n-C14:1)  (cytosol)
   Genes: ERR1022313.contigs.RAST.CDS.1751

47. Lysophospholipase L1 (2-acylglycerophosphotidate, n-C14:1), EC 3.1.1.5
   1-tetradec-7-enoyl-sn-glycerol 3-phosphate + H2O => Glycerol 3-phosphate + H+ + tetradecenoate (n-C14:1)  (cytosol)
   Genes: ERR1022313.contigs.RAST.CDS.1396 or ERR1022313.contigs.RAST.CDS.5192

48. glycerol-3-phosphate acyltransferase (C16:0), EC 2.3.1.15
   Glycerol 3-phosphate + Palmitoyl-ACP (n-C16:0ACP) => 1-hexadecanoyl-sn-glycerol 3-phosphate + acyl carrier protein  (cytosol)
   Genes: (ERR1022313.contigs.RAST.CDS.4477 or ERR1022313.contigs.RAST.CDS.309) and (ERR1022313.contigs.RAST.CDS.5094 or ERR1022313.contigs.RAST.CDS.2612)

49. palmitoyl-1-acylglycerol-3-phosphate O-acyltransferase, EC 2.3.1.51
   1-hexadecanoyl-sn-glycerol 3-phosphate + Palmitoyl-CoA (n-C16:0CoA) => CoA + 1,2-dihexadecanoyl-sn-glycerol 3-phosphate  (cytosol)
   Genes: ERR1022313.contigs.RAST.CDS.3212 or ERR1022313.contigs.RAST.CDS.3893

50. CDP-diacylglycerol synthetase (n-C16:0), EC 2.7.7.41
   CTP + H+ + 1,2-dihexadecanoyl-sn-glycerol 3-phosphate => CDP-1,2-dihexadecanoylglycerol + Diphosphate  (cytosol)
   Genes: ERR1022313.contigs.RAST.CDS.371 or ERR1022313.contigs.RAST.CDS.4933

51. Phosphatidylglycerol synthase (n-C16:0), EC 2.7.8.5
   CDP-1,2-dihexadecanoylglycerol + Glycerol 3-phosphate => CMP + H+ + Phosphatidylglycerophosphate (dihexadecanoyl, n-C16:0)  (cytosol)
   Genes: ERR1022313.contigs.RAST.CDS.5404 or ERR1022313.contigs.RAST.CDS.5323 or ERR1022313.contigs.RAST.CDS.1186

52. phosphatidylglycerol phosphate phosphatase (n-C16:0), EC 3.1.3.27
   H2O + Phosphatidylglycerophosphate (dihexadecanoyl, n-C16:0) => Phosphatidylglycerol (dihexadecanoyl, n-C16:0) + phosphate  (cytosol)
   Genes: ERR1022313.contigs.RAST.CDS.1062

53. Phosphatidylserine syntase (n-C16:0), EC 2.7.8.8
   CDP-1,2-dihexadecanoylglycerol + L-serine => CMP + H+ + phosphatidylserine (dihexadecanoyl, n-C16:0)  (cytosol)
   Genes: ERR1022313.contigs.RAST.CDS.1752

54. Phosphatidylserine decarboxylase (n-C16:0), EC 4.1.1.65
   H+ + phosphatidylserine (dihexadecanoyl, n-C16:0) => CO2 + phosphatidylethanolamine (dihexadecanoyl, n-C16:0)  (cytosol)
   Genes: ERR1022313.contigs.RAST.CDS.1751

55. 1-hexadecanoyl-sn-glycerol 3-phosphate O-acyltransferase (n-C16:0), EC 2.3.1.51
   1-hexadecanoyl-sn-glycerol 3-phosphate + Palmitoyl-ACP (n-C16:0ACP) => acyl carrier protein + 1,2-dihexadecanoyl-sn-glycerol 3-phosphate  (cytosol)
   Genes: ERR1022313.contigs.RAST.CDS.3893 or ERR1022313.contigs.RAST.CDS.3212

56. Lysophospholipase L1 (2-acylglycerophosphotidate, n-C16:0), EC 3.1.1.5
   1-hexadecanoyl-sn-glycerol 3-phosphate + H2O => Glycerol 3-phosphate + H+ + Hexadecanoate (n-C16:0)  (cytosol)
   Genes: ERR1022313.contigs.RAST.CDS.1396 or ERR1022313.contigs.RAST.CDS.5192

57. glycerol-3-phosphate acyltransferase (C16:1), EC 2.3.1.15
   Glycerol 3-phosphate + cis-hexadec-9-enoyl-[acyl-carrier protein] (n-C16:1) => 1-hexadec-9-enoyl-sn-glycerol 3-phosphate + acyl carrier protein  (cytosol)
   Genes: (ERR1022313.contigs.RAST.CDS.5094 or ERR1022313.contigs.RAST.CDS.2612) and (ERR1022313.contigs.RAST.CDS.309 or ERR1022313.contigs.RAST.CDS.4477)

58. 1-hexadec-7-enoyl-sn-glycerol 3-phosphate O-acyltransferase (n-C16:1), EC 2.3.1.51
   1-hexadec-9-enoyl-sn-glycerol 3-phosphate + cis-hexadec-9-enoyl-[acyl-carrier protein] (n-C16:1) => acyl carrier protein + 1,2-dihexadec-9-enoyl-sn-glycerol 3-phosphate  (cytosol)
   Genes: ERR1022313.contigs.RAST.CDS.3893 or ERR1022313.contigs.RAST.CDS.3212

59. CDP-diacylglycerol synthetase (n-C16:1), EC 2.7.7.41
   CTP + H+ + 1,2-dihexadec-9-enoyl-sn-glycerol 3-phosphate => CDP-1,2-dihexadec-9-enoylglycerol + Diphosphate  (cytosol)
   Genes: ERR1022313.contigs.RAST.CDS.371 or ERR1022313.contigs.RAST.CDS.4933

60. Phosphatidylglycerol synthase (n-C16:1), EC 2.7.8.5
   CDP-1,2-dihexadec-9-enoylglycerol + Glycerol 3-phosphate => CMP + H+ + Phosphatidylglycerophosphate (dihexadec-9-enoyl, n-C16:1)  (cytosol)
   Genes: ERR1022313.contigs.RAST.CDS.5404 or ERR1022313.contigs.RAST.CDS.1186 or ERR1022313.contigs.RAST.CDS.5323

61. phosphatidylglycerol phosphate phosphatase (n-C16:1), EC 3.1.3.27
   H2O + Phosphatidylglycerophosphate (dihexadec-9-enoyl, n-C16:1) => Phosphatidylglycerol (dihexadec-9-enoyl, n-C16:1) + phosphate  (cytosol)
   Genes: ERR1022313.contigs.RAST.CDS.1062

62. Phosphatidylserine syntase (n-C16:1), EC 2.7.8.8
   CDP-1,2-dihexadec-9-enoylglycerol + L-serine => CMP + H+ + phosphatidylserine (dihexadec-9-enoyl, n-C16:1)  (cytosol)
   Genes: ERR1022313.contigs.RAST.CDS.1752

63. Phosphatidylserine decarboxylase (n-C16:1), EC 4.1.1.65
   H+ + phosphatidylserine (dihexadec-9-enoyl, n-C16:1) => CO2 + phosphatidylethanolamine (dihexadec-9enoyl, n-C16:1)  (cytosol)
   Genes: ERR1022313.contigs.RAST.CDS.1751

64. Lysophospholipase L1 (2-acylglycerophosphotidate, n-C16:1), EC 3.1.1.5
   1-hexadec-9-enoyl-sn-glycerol 3-phosphate + H2O => Glycerol 3-phosphate + H+ + Hexadecenoate (n-C16:1)  (cytosol)
   Genes: ERR1022313.contigs.RAST.CDS.1396 or ERR1022313.contigs.RAST.CDS.5192

65. glycerol-3-phosphate acyltransferase (C18:0), EC 2.3.1.15
   Glycerol 3-phosphate + Octadecanoyl-ACP (n-C18:0ACP) => 1-octadecanoyl-sn-glycerol 3-phosphate + acyl carrier protein  (cytosol)
   Genes: (ERR1022313.contigs.RAST.CDS.309 or ERR1022313.contigs.RAST.CDS.4477) and (ERR1022313.contigs.RAST.CDS.5094 or ERR1022313.contigs.RAST.CDS.2612)

66. stearoyl-1-acylglycerol-3-phosphate O-acyltransferase, EC 2.3.1.51
   1-octadecanoyl-sn-glycerol 3-phosphate + Stearoyl-CoA (n-C18:0CoA) => CoA + 1,2-dioctadecanoyl-sn-glycerol 3-phosphate  (cytosol)
   Genes: ERR1022313.contigs.RAST.CDS.3893 or ERR1022313.contigs.RAST.CDS.3212

67. CDP-diacylglycerol synthetase (n-C18:0), EC 2.7.7.41
   CTP + H+ + 1,2-dioctadecanoyl-sn-glycerol 3-phosphate => CDP-1,2-dioctadecanoylglycerol + Diphosphate  (cytosol)
   Genes: ERR1022313.contigs.RAST.CDS.371 or ERR1022313.contigs.RAST.CDS.4933

68. Phosphatidylglycerol synthase (n-C18:0), EC 2.7.8.5
   CDP-1,2-dioctadecanoylglycerol + Glycerol 3-phosphate => CMP + H+ + Phosphatidylglycerophosphate (dioctadecanoyl, n-C18:0)  (cytosol)
   Genes: ERR1022313.contigs.RAST.CDS.5323 or ERR1022313.contigs.RAST.CDS.1186 or ERR1022313.contigs.RAST.CDS.5404

69. phosphatidylglycerol phosphate phosphatase (n-C18:0), EC 3.1.3.27
   H2O + Phosphatidylglycerophosphate (dioctadecanoyl, n-C18:0) => Phosphatidylglycerol (dioctadecanoyl, n-C18:0) + phosphate  (cytosol)
   Genes: ERR1022313.contigs.RAST.CDS.1062

70. Phosphatidylserine syntase (n-C18:0), EC 2.7.8.8
   CDP-1,2-dioctadecanoylglycerol + L-serine => CMP + H+ + phosphatidylserine (dioctadecanoyl, n-C18:0)  (cytosol)
   Genes: ERR1022313.contigs.RAST.CDS.1752

71. Phosphatidylserine decarboxylase (n-C18:0), EC 4.1.1.65
   H+ + phosphatidylserine (dioctadecanoyl, n-C18:0) => CO2 + phosphatidylethanolamine (dioctadecanoyl, n-C18:0)  (cytosol)
   Genes: ERR1022313.contigs.RAST.CDS.1751

72. 1-octadecanoyl-sn-glycerol 3-phosphate O-acyltransferase (n-C18:0), EC 2.3.1.51
   1-octadecanoyl-sn-glycerol 3-phosphate + Octadecanoyl-ACP (n-C18:0ACP) => acyl carrier protein + 1,2-dioctadecanoyl-sn-glycerol 3-phosphate  (cytosol)
   Genes: ERR1022313.contigs.RAST.CDS.3212 or ERR1022313.contigs.RAST.CDS.3893

73. Lysophospholipase L1 (2-acylglycerophosphotidate, n-C18:0), EC 3.1.1.5
   1-octadecanoyl-sn-glycerol 3-phosphate + H2O => Glycerol 3-phosphate + H+ + octadecanoate (n-C18:0)  (cytosol)
   Genes: ERR1022313.contigs.RAST.CDS.1396 or ERR1022313.contigs.RAST.CDS.5192

74. glycerol-3-phosphate acyltransferase (C18:1), EC 2.3.1.15
   Glycerol 3-phosphate + cis-octadec-11-enoyl-[acyl-carrier protein] (n-C18:1) => 1-octadec-11-enoyl-sn-glycerol 3-phosphate + acyl carrier protein  (cytosol)
   Genes: (ERR1022313.contigs.RAST.CDS.5094 or ERR1022313.contigs.RAST.CDS.2612) and (ERR1022313.contigs.RAST.CDS.309 or ERR1022313.contigs.RAST.CDS.4477)

75. 1-octadec-7-enoyl-sn-glycerol 3-phosphate O-acyltransferase (n-C18:1), EC 2.3.1.51
   1-octadec-11-enoyl-sn-glycerol 3-phosphate + cis-octadec-11-enoyl-[acyl-carrier protein] (n-C18:1) => acyl carrier protein + 1,2-dioctadec-11-enoyl-sn-glycerol 3-phosphate  (cytosol)
   Genes: ERR1022313.contigs.RAST.CDS.3212 or ERR1022313.contigs.RAST.CDS.3893

76. CDP-diacylglycerol synthetase (n-C18:1), EC 2.7.7.41
   CTP + H+ + 1,2-dioctadec-11-enoyl-sn-glycerol 3-phosphate => CDP-1,2-dioctadec-11-enoylglycerol + Diphosphate  (cytosol)
   Genes: ERR1022313.contigs.RAST.CDS.371 or ERR1022313.contigs.RAST.CDS.4933

77. Phosphatidylglycerol synthase (n-C18:1), EC 2.7.8.5
   CDP-1,2-dioctadec-11-enoylglycerol + Glycerol 3-phosphate => CMP + H+ + Phosphatidylglycerophosphate (dioctadec-11-enoyl, n-C18:1)  (cytosol)
   Genes: ERR1022313.contigs.RAST.CDS.5404 or ERR1022313.contigs.RAST.CDS.1186 or ERR1022313.contigs.RAST.CDS.5323

78. phosphatidylglycerol phosphate phosphatase (n-C18:1), EC 3.1.3.27
   H2O + Phosphatidylglycerophosphate (dioctadec-11-enoyl, n-C18:1) => Phosphatidylglycerol (dioctadec-11-enoyl, n-C18:1) + phosphate  (cytosol)
   Genes: ERR1022313.contigs.RAST.CDS.1062

79. Phosphatidylserine syntase (n-C18:1), EC 2.7.8.8
   CDP-1,2-dioctadec-11-enoylglycerol + L-serine => CMP + H+ + phosphatidylserine (dioctadec-11-enoyl, n-C18:1)  (cytosol)
   Genes: ERR1022313.contigs.RAST.CDS.1752

80. Phosphatidylserine decarboxylase (n-C18:1), EC 4.1.1.65
   H+ + phosphatidylserine (dioctadec-11-enoyl, n-C18:1) => CO2 + phosphatidylethanolamine (dioctadec-11-enoyl, n-C18:1)  (cytosol)
   Genes: ERR1022313.contigs.RAST.CDS.1751

81. Lysophospholipase L1 (2-acylglycerophosphotidate, n-C18:1), EC 3.1.1.5
   1-octadec-11-enoyl-sn-glycerol 3-phosphate + H2O => Glycerol 3-phosphate + H+ + octadecenoate (n-C18:1)  (cytosol)
   Genes: ERR1022313.contigs.RAST.CDS.1396 or ERR1022313.contigs.RAST.CDS.5192

82. anteisopentadecanoyl-glycerol-3-phosphate O-acyltransferase, EC 2.3.1.15
   fa4coa,Anteiso-C15:0 CoA Anteisopentadecanoyl-CoA + Glycerol 3-phosphate + H+ => 1-anteisopentadecanoyl-sn-glycerol 3-phosphate (12-methyl-tetradecanoyl, anteiso-C15) + CoA  (cytosol)
   Genes: (ERR1022313.contigs.RAST.CDS.5094 or ERR1022313.contigs.RAST.CDS.2612) and (ERR1022313.contigs.RAST.CDS.4477 or ERR1022313.contigs.RAST.CDS.309)

83. anteisopentadecanoyl-1-acylglycerol-3-phosphate O-acyltransferase, EC 2.3.1.51
   1-anteisopentadecanoyl-sn-glycerol 3-phosphate (12-methyl-tetradecanoyl, anteiso-C15) + fa4coa,Anteiso-C15:0 CoA Anteisopentadecanoyl-CoA => CoA + H+ + 1,2-dianteisopentadecanoyl-sn-glycerol 3-phosphate (12-methyl-tetradecanoyl, anteiso-C15)  (cytosol)
   Genes: ERR1022313.contigs.RAST.CDS.3893 or ERR1022313.contigs.RAST.CDS.3212

84. anteisopentadecanoyl-phosphatidate cytidylyltransferase, EC 2.7.7.41
   CTP + H+ + 1,2-dianteisopentadecanoyl-sn-glycerol 3-phosphate (12-methyl-tetradecanoyl, anteiso-C15) => CDP-1,2-dianteisopentadecanoylglycerol (12-methyl-tetradecanoyl, anteiso-C15) + Diphosphate  (cytosol)
   Genes: ERR1022313.contigs.RAST.CDS.4933 or ERR1022313.contigs.RAST.CDS.371

85. anteisopentadecanoyl-CDPdiacylglycerolsn-glycerol-3-phosphate 3-phosphatidyltransferase, EC 2.7.8.5
   CDP-1,2-dianteisopentadecanoylglycerol (12-methyl-tetradecanoyl, anteiso-C15) + Glycerol 3-phosphate => CMP + H+ + Phosphatidylglycerophosphate (12-methyl-tetradecanoyl, anteiso-C15)  (cytosol)
   Genes: ERR1022313.contigs.RAST.CDS.1186 or ERR1022313.contigs.RAST.CDS.5323 or ERR1022313.contigs.RAST.CDS.5404

86. anteisopentadecanoyl-Phosphatidylglycerophosphate phosphohydrolase, EC 3.1.3.27
   H2O + Phosphatidylglycerophosphate (12-methyl-tetradecanoyl, anteiso-C15) => Phosphatidylglycerol (12-methyl-tetradecanoyl, anteiso-C15) + phosphate  (cytosol)
   Genes: ERR1022313.contigs.RAST.CDS.1062

87. anteisopentadecanoyl-CDPdiacylglycerol-serine O-phosphatidyltransferase, EC 2.7.8.8
   CDP-1,2-dianteisopentadecanoylglycerol (12-methyl-tetradecanoyl, anteiso-C15) + L-serine => CMP + H+ + Phosphatidylserine (12-methyl-tetradecanoyl, anteiso-C15)  (cytosol)
   Genes: ERR1022313.contigs.RAST.CDS.1752

88. anteisopentadecanoyl-phosphatidylserine decarboxylase, EC 4.1.1.65
   H+ + Phosphatidylserine (12-methyl-tetradecanoyl, anteiso-C15) => CO2 + Phosphatidylethanolamine (12-methyl-tetradecanoyl, anteiso-C15)  (cytosol)
   Genes: ERR1022313.contigs.RAST.CDS.1751

89. anteisoheptadecanoyl-glycerol-3-phosphate O-acyltransferase, EC 2.3.1.15
   fa12coa,Anteiso-C17:0 CoA Anteisoheptadecanoyl-CoA + Glycerol 3-phosphate => 1-anteisoheptadecanoyl-sn-glycerol 3-phosphate (14-methyl-hexadecanoyl, anteiso-C17) + CoA  (cytosol)
   Genes: (ERR1022313.contigs.RAST.CDS.4477 or ERR1022313.contigs.RAST.CDS.309) and (ERR1022313.contigs.RAST.CDS.2612 or ERR1022313.contigs.RAST.CDS.5094)

90. anteisoheptadecanoyl-1-acylglycerol-3-phosphate O-acyltransferase, EC 2.3.1.51
   1-anteisoheptadecanoyl-sn-glycerol 3-phosphate (14-methyl-hexadecanoyl, anteiso-C17) + fa12coa,Anteiso-C17:0 CoA Anteisoheptadecanoyl-CoA => CoA + 1,2-dianteisoheptadecanoyl-sn-glycerol 3-phosphate (14-methyl-hexadecanoyl, anteiso-C17)  (cytosol)
   Genes: ERR1022313.contigs.RAST.CDS.3212 or ERR1022313.contigs.RAST.CDS.3893

91. anteisoheptadecanoyl-phosphatidate cytidylyltransferase, EC 2.7.7.41
   CTP + H+ + 1,2-dianteisoheptadecanoyl-sn-glycerol 3-phosphate (14-methyl-hexadecanoyl, anteiso-C17) => CDP-1,2-dianteisoheptadecanoylglycerol (14-methyl-hexadecanoyl, anteiso-C17) + Diphosphate  (cytosol)
   Genes: ERR1022313.contigs.RAST.CDS.4933 or ERR1022313.contigs.RAST.CDS.371

Subsystem: Glycerophospholipid metabolism